Path2Models BMID000000141087: Phosphonate and phosphinate metabolism
Organism: Streptococcus salivarius (strain CCHSS3)
2 reactions and 2 genes.
The model assigns no subsystems; reactions are grouped by the KEGG pathway of their KEGG reaction, so a group may be only a fragment of its pathway. Arrows are two-way because the pipeline did not curate directions.

- H2O + hydrogen phosphonatoacetate(2-) <-> H(+) + acetate + phosphate in the intracellular. Phosphonoacetate phosphonohydrolase (EC 3.11.1.2), encoded by SALIVB_0899.
- H(+) + CoA + N-acetyl demethylphosphinothricin <-> acetyl-CoA(4-) + demethyl-phosphinothricin in the intracellular. acetyl-CoA:demethylphosphinothricin N-acetyltransferase (EC 2.3.1.-), encoded by SALIVB_0803.

Genes: SALIVB_0899, SALIVB_0803